Path2Models BMID000000141117: Reactions with no subsystem (part 4 of 6)
Organism: Xanthomonas campestris pv. campestris (strain B100)
902 reactions and 671 genes.

447. MNXR38007_i, EC 2.3.1.51
   1-palmitoyl-sn-glycerol 3-phosphate + a palmitoyl-[acp] ⇌ dipalmitoyl phosphatidate + holo-[acyl-carrier protein]  (intracellular)
   Genes: MetaCyc_GHW4_201_MONOMER or MetaCyc_GHW4_253_MONOMER or MetaCyc_GHW4_544_MONOMER or MetaCyc_GHW4_4300_MONOMER

448. RXN3O-1803
   a palmitoyl-[acp] + a malonyl-[acp] ⇌ a 3-oxo-stearoyl-[acp] + CO(2) + holo-[acyl-carrier protein]  (intracellular)
   Genes: MetaCyc_GHW4_236_MONOMER or MetaCyc_GHW4_1757_MONOMER or MetaCyc_GHW4_3406_MONOMER or MetaCyc_GHW4_3410_MONOMER or MetaCyc_GHW4_3855_MONOMER or MetaCyc_GHW4_4287_MONOMER

449. MNXR63788_i, EC 2.3.1.41
   H(+) + a palmitoyl-[acp] + malonyl-CoA ⇌ a 3-oxo-stearoyl-[acp] + CoA + CO(2)  (intracellular)
   Genes: MetaCyc_GHW4_236_MONOMER or MetaCyc_GHW4_1757_MONOMER or MetaCyc_GHW4_3406_MONOMER or MetaCyc_GHW4_3410_MONOMER or MetaCyc_GHW4_3855_MONOMER or MetaCyc_GHW4_4287_MONOMER

450. MNXR64061_i, EC 6.4.1.3
   H(+) + 2-carboxyl-cerotoyl-CoA ⇌ hexacosanoyl-CoA + CO(2)  (intracellular)
   Genes: MetaCyc_GHW4_601_MONOMER

451. MNXR62231_i
   2-Hydroxymuconate semialdehyde + CO(2) ⇌ H(+) + H(+) + 2-hydroxy-5-carboxymuconate-6-semialdehyde  (intracellular)

452. R03758 (MNXR731_i), EC 1.1.1.103
   2 H(+) + L-2-amino-3-oxobutanoate ⇌ ammonioacetone + CO(2)  (intracellular)

453. MNXR23978_i, EC 4.1.1.87
   H(+) + a malonate decarboxylase (malonyl form) ⇌ CO(2) + a malonate decarboxylase (acetyl form)  (intracellular)
   Genes: MetaCyc_GHW4_599_MONOMER or MetaCyc_GHW4_600_MONOMER or MetaCyc_GHW4_602_MONOMER

454. MNXR23977_i, EC 2.3.1.187
   malonate(2-) + a malonate decarboxylase (acetyl form) ⇌ acetate + a malonate decarboxylase (malonyl form)  (intracellular)

455. MNXR63809_i, EC 2.3.1.-
   holo-[acyl-carrier protein] + malonyl-CoA ⇌ CoA + a malonate decarboxylase (malonyl form)  (intracellular)

456. MNXR58194_i, EC 2.8.3.12
   3 H(+) + acetate + 2-Hydroxyglutaryl-CoA ⇌ 4 H(+) + acetyl-CoA(4-) + (R)-2-hydroxyglutarate  (intracellular)
   Genes: MetaCyc_GHW4_393_MONOMER or MetaCyc_GHW4_394_MONOMER

457. MNXR63113_i, EC 2.3.1.16
   CoA + 3-oxodecanoyl-CoA ⇌ acetyl-CoA(4-) + octanoyl-CoA(4-)  (intracellular)

458. MNXR21332_i, EC 2.3.1.16
   CoA + 4-hydroxybenzoyl-acetyl-CoA ⇌ acetyl-CoA(4-) + 4-hydroxybenzoyl-CoA(4-)  (intracellular)
   Genes: MetaCyc_GHW4_218_MONOMER or MetaCyc_GHW4_395_MONOMER or MetaCyc_GHW4_2324_MONOMER or MetaCyc_GHW4_3069_MONOMER

459. MNXR63875_i, EC 6.4.1.2
   a biotinylated [BCCP dimer] + malonyl-CoA ⇌ a carboxylated-biotinylated [BCCP dimer] + acetyl-CoA(4-)  (intracellular)
   Genes: MetaCyc_GHW4_1648_MONOMER or MetaCyc_GHW4_3001_MONOMER

460. MNXR21359_i
   acetyl-CoA(4-) + benzaldehyde ⇌ 3-hydroxy-3-phenylpropionyl-CoA  (intracellular)

461. MNXR22491_i
   H2O + (E)-cinnamoyl-CoA(4-) ⇌ 3-hydroxy-3-phenylpropionyl-CoA  (intracellular)

462. MNXR22346_i, EC 3.1.2.-
   H2O + 3-[(3aS,4S,5R,7aS)-5-hydroxy-7a-methyl-1-oxo-octahydro-1H-inden-4-yl]-3-oxopropanoyl-CoA ⇌ H(+) + 3-[(3aS,4S,5R,7aS)-5-hydroxy-7a-methyl-1-oxo-octahydro-1H-indene-4-carboxylate + acetyl-CoA(4-)  (intracellular)

463. MNXR2041_i, EC 6.2.1.2, 6.2.1.3
   diphosphate(3-) + AMP + octanoyl-CoA(4-) ⇌ CoA + ATP + octanoate  (intracellular)
   Genes: MetaCyc_GHW4_3627_MONOMER

464. MNXR20704_i, EC 1.2.1.3
   H2O + octanal + NAD(+) ⇌ 2 H(+) + NADH(2-) + octanoate  (intracellular)
   Genes: MetaCyc_GHW4_2528_MONOMER or MetaCyc_GHW4_3107_MONOMER or MetaCyc_GHW4_112_MONOMER

465. MNXR24082_i, EC 1.2.1.28
   H2O + NAD(+) + 3-chlorobenzaldehyde ⇌ 2 H(+) + NADH(2-) + 3-chlorobenzoate  (intracellular)
   Genes: MetaCyc_GHW4_383_MONOMER

466. MNXR37188_i, EC 1.1.1.57
   H(+) + NADH(2-) + keto-D-fructuronate ⇌ D-mannonate + NAD(+)  (intracellular)
   Genes: MetaCyc_GHW4_4410_MONOMER

467. R04049 (MNXR1516_i), EC 1.1.1.125
   H(+) + NADH(2-) + 3-dehydro-2-deoxy-D-gluconate ⇌ 2-deoxy-D-gluconate + NAD(+)  (intracellular)
   Genes: MetaCyc_GHW4_171_MONOMER

468. MNXR20269_i, EC 1.1.1.122
   H(+) + NADH(2-) + a D-threo-aldono-1,5-lactone ⇌ a D-threo-aldose + NAD(+)  (intracellular)
   Genes: MetaCyc_GHW4_160_MONOMER

469. MNXR64148_i, EC 1.2.1.-
   H2O + fatty aldehyde + NAD(+) ⇌ 2 H(+) + NADH(2-) + a straight chain 2,3,4-saturated fatty acid  (intracellular)
   Genes: MetaCyc_GHW4_112_MONOMER

470. MNXR64149_i, EC 6.2.1.-
   diphosphate(3-) + AMP + a straight chain 2,3,4-saturated fatty acyl CoA ⇌ CoA + ATP + a straight chain 2,3,4-saturated fatty acid  (intracellular)
   Genes: MetaCyc_GHW4_3627_MONOMER

471. MNXR22348_i
   NADH(2-) + H2O ⇌ (6S)-6beta-hydroxy-1,4,5,6-tetrahydronicotinamide adenine dinucleotide  (intracellular)

472. MNXR61952_i, EC 1.1.1.48
   H(+) + NADH(2-) + D-glucono-1,4-lactone ⇌ beta-D-galactose + NAD(+)  (intracellular)
   Genes: MetaCyc_GHW4_3694_MONOMER

473. MNXR22116_i, EC 3.2.1.23
   H2O + XXLG xyloglucan oligosaccharide ⇌ beta-D-galactose + XXXG xyloglucan oligosaccharide  (intracellular)
   Genes: MetaCyc_GHW4_1283_MONOMER or MetaCyc_GHW4_2563_MONOMER or MetaCyc_GHW4_3111_MONOMER or MetaCyc_GHW4_4426_MONOMER

474. MNXR61701_i, EC 3.2.1.23
   H2O + a beta-D-galactoside ⇌ beta-D-galactose + a non galactosylated galactose acceptor  (intracellular)
   Genes: MetaCyc_GHW4_1283_MONOMER or MetaCyc_GHW4_2563_MONOMER or MetaCyc_GHW4_3111_MONOMER or MetaCyc_GHW4_4426_MONOMER

475. MNXR61892_i, EC 3.2.1.108, 3.2.1.23
   H2O + alpha-lactose ⇌ beta-D-glucose + beta-D-galactose  (intracellular)
   Genes: MetaCyc_GHW4_1283_MONOMER or MetaCyc_GHW4_2563_MONOMER or MetaCyc_GHW4_3111_MONOMER or MetaCyc_GHW4_4426_MONOMER

476. MNXR19762_i, EC 3.2.1.33
   beta-D-glucose + a debranched limit dextrin ⇌ a limit dextrin with short branches + H2O  (intracellular)

477. MNXR63669_i, EC 2.4.1.25
   limit dextrin ⇌ a limit dextrin with short branches  (intracellular)
   Genes: MetaCyc_GHW4_447_MONOMER

478. MNXR39730_i, EC 2.4.1.25
   beta-D-glucose + alpha-maltotetraose ⇌ alpha-maltotriose + beta-maltose  (intracellular)
   Genes: MetaCyc_GHW4_447_MONOMER

479. MNXR62565_i, EC 3.2.1.-
   starch + H2O ⇌ D-glucopyranose + linear maltodextrin + beta-maltose  (intracellular)
   Genes: MetaCyc_GHW4_150_MONOMER

480. MNXR61837_i, EC 5.4.99.15
   linear maltodextrin ⇌ a maltooligosyl-trehalose  (intracellular)
   Genes: MetaCyc_GHW4_448_MONOMER

481. MNXR61690_i, EC 3.2.1.141
   alpha,alpha-trehalose + linear maltodextrin ⇌ a maltooligosyl-trehalose  (intracellular)
   Genes: MetaCyc_GHW4_150_MONOMER or MetaCyc_GHW4_446_MONOMER

482. MNXR63227_i, EC 3.2.1.68
   H2O + glycogen ⇌ linear maltodextrin  (intracellular)
   Genes: MetaCyc_GHW4_450_MONOMER or MetaCyc_GHW4_1102_MONOMER

483. 1,4-alpha-D-Glucan:orthophosphate alpha-D-glucosyltransferase (MNXR59286_i), EC 2.4.1.1
   linear maltodextrin + phosphate ⇌ linear maltodextrin + alpha-D-glucose 1-phosphate(2-)  (intracellular)
   Genes: MetaCyc_GHW4_1381_MONOMER

484. MNXR37313_i
   beta-D-glucose 1-phosphate(2-) ⇌ alpha-D-glucose 1-phosphate(2-)  (intracellular)

485. MNXR37482_i, EC 2.7.7.-
   H(+) + ribonucleoside triphosphate + alpha-D-glucose 1-phosphate(2-) ⇌ diphosphate(3-) + an NDP-α-D-glucose  (intracellular)
   Genes: MetaCyc_GHW4_2362_MONOMER

486. MNXR20784_i, EC 6.3.4.5
   H(+) + canavaninosuccinate + diphosphate(3-) + AMP ⇌ O-ureidohomoserine + ATP + L-aspartate(1-)  (intracellular)
   Genes: MetaCyc_GHW4_1968_MONOMER

487. N4-(beta-N-Acetyl-D-glucosaminyl)-L-asparagine amidohydrolase (MNXR6612_i), EC 3.5.1.26
   H2O + N(4)-(beta-N-acetyl-D-glucosaminyl)-L-asparagine zwitterion ⇌ H(+) + N-acetyl-beta-D-glucosaminylamine + L-aspartate(1-)  (intracellular)
   Genes: MetaCyc_GHW4_1265_MONOMER

488. MNXR36946_i, EC 3.6.1.19
   H2O + ribonucleoside triphosphate ⇌ H(+) + diphosphate(3-) + a nucleoside monophosphate  (intracellular)
   Genes: MetaCyc_GHW4_1298_MONOMER

489. MNXR37998_i, EC 3.1.13.1
   a tRNA precursor with a 5' extension and a long 3' trailer ⇌ a tRNA precursor with a 5' extension and a short 3' extension + a nucleoside monophosphate  (intracellular)
   Genes: MetaCyc_GHW4_560_MONOMER or MetaCyc_GHW4_969_MONOMER or MetaCyc_GHW4_1579_MONOMER or MetaCyc_GHW4_1935_MONOMER or MetaCyc_GHW4_2800_MONOMER

490. MNXR37999_i, EC 2.7.7.56
   ribonucleoside diphosphate + a tRNA precursor with a 5' extension ⇌ a tRNA precursor with a 5' extension and a short 3' extension + phosphate  (intracellular)
   Genes: MetaCyc_GHW4_956_MONOMER

491. MNXR19665_i, EC 3.1.26.5
   a tRNA precursor with a 5' extension and a short 3' extension ⇌ a single-stranded RNA + a tRNA precursor with a short 3' extension  (intracellular)
   Genes: MetaCyc_GHW4_560_MONOMER or MetaCyc_GHW4_969_MONOMER or MetaCyc_GHW4_1579_MONOMER or MetaCyc_GHW4_1935_MONOMER or MetaCyc_GHW4_2800_MONOMER or MetaCyc_GHW4_4573_MONOMER

492. MNXR24322_i, EC 3.1.26.12
   5S rRNA + 2 a single-stranded RNA ⇌ 9S rRNA  (intracellular)
   Genes: MetaCyc_GHW4_560_MONOMER or MetaCyc_GHW4_969_MONOMER or MetaCyc_GHW4_1579_MONOMER or MetaCyc_GHW4_1935_MONOMER or MetaCyc_GHW4_2435_MONOMER or MetaCyc_GHW4_2800_MONOMER

493. MNXR24323_i, EC 3.1.26.12
   RNase G degradation substrate mRNA ⇌ 2 a single-stranded RNA  (intracellular)
   Genes: MetaCyc_GHW4_560_MONOMER or MetaCyc_GHW4_969_MONOMER or MetaCyc_GHW4_1579_MONOMER or MetaCyc_GHW4_1935_MONOMER or MetaCyc_GHW4_2435_MONOMER or MetaCyc_GHW4_2800_MONOMER

494. MNXR19663_i, EC 3.1.26.3
   RNase III mRNA processing substrate ⇌ RNase III processing product mRNA + 2 a single-stranded RNA  (intracellular)
   Genes: MetaCyc_GHW4_560_MONOMER or MetaCyc_GHW4_969_MONOMER or MetaCyc_GHW4_1579_MONOMER or MetaCyc_GHW4_1935_MONOMER or MetaCyc_GHW4_2800_MONOMER or MetaCyc_GHW4_3094_MONOMER

495. MNXR24308_i, EC 3.1.26.5
   a tRNA precursor with a 5' extension ⇌ a single-stranded RNA + an uncharged tRNA  (intracellular)
   Genes: MetaCyc_GHW4_560_MONOMER or MetaCyc_GHW4_969_MONOMER or MetaCyc_GHW4_1579_MONOMER or MetaCyc_GHW4_1935_MONOMER or MetaCyc_GHW4_2800_MONOMER or MetaCyc_GHW4_4573_MONOMER

496. MNXR19661_i, EC 3.1.26.12
   RNase E degradation substrate mRNA ⇌ a single-stranded RNA  (intracellular)
   Genes: MetaCyc_GHW4_560_MONOMER or MetaCyc_GHW4_969_MONOMER or MetaCyc_GHW4_1579_MONOMER or MetaCyc_GHW4_1935_MONOMER or MetaCyc_GHW4_2435_MONOMER or MetaCyc_GHW4_2800_MONOMER

497. MNXR24321_i, EC 3.1.26.12
   RNase E mRNA processing substrate ⇌ RNase E processing product mRNA + a single-stranded RNA  (intracellular)
   Genes: MetaCyc_GHW4_560_MONOMER or MetaCyc_GHW4_969_MONOMER or MetaCyc_GHW4_1579_MONOMER or MetaCyc_GHW4_1935_MONOMER or MetaCyc_GHW4_2435_MONOMER or MetaCyc_GHW4_2800_MONOMER

498. MNXR38000_i, EC 2.7.7.56
   ribonucleoside diphosphate + an uncharged tRNA ⇌ a tRNA precursor with a short 3' extension + phosphate  (intracellular)
   Genes: MetaCyc_GHW4_956_MONOMER

499. MNXR38002_i, EC 3.1.13.5
   a tRNA precursor with a short 3' extension ⇌ an uncharged tRNA + a nucleoside monophosphate  (intracellular)
   Genes: MetaCyc_GHW4_2800_MONOMER

500. 5'-ribonucleotide phosphohydrolase (MNXR36394_i), EC 3.1.3.31, 3.1.3.5
   H2O + a nucleoside monophosphate ⇌ ribonucleoside + phosphate  (intracellular)
   Genes: MetaCyc_GHW4_2773_MONOMER

501. MNXR36846_i, EC 3.1.11.2
   DNA ⇌ DNA + a nucleoside monophosphate  (intracellular)
   Genes: MetaCyc_GHW4_4345_MONOMER or MetaCyc_GHW4_2345_MONOMER or MetaCyc_GHW4_4123_MONOMER

502. MNXR61634_i, EC 3.1.11.1
   H2O + DNA ⇌ DNA + a nucleoside monophosphate  (intracellular)
   Genes: MetaCyc_GHW4_2769_MONOMER

503. MNXR61637_i, EC 3.1.11.6
   H2O + single-stranded DNA ⇌ a single-stranded oligodeoxyribonucleotide + a nucleoside monophosphate  (intracellular)
   Genes: MetaCyc_GHW4_1589_MONOMER or MetaCyc_GHW4_1911_MONOMER

504. MNXR61655_i, EC 3.1.26.4
   H2O + a RNA-DNA hybrid ⇌ DNA + a nucleoside monophosphate  (intracellular)
   Genes: MetaCyc_GHW4_2999_MONOMER or MetaCyc_GHW4_3441_MONOMER

505. MNXR61639_i, EC 3.1.13.3
   H2O + oligonucleotide ⇌ a nucleoside monophosphate  (intracellular)
   Genes: MetaCyc_GHW4_2050_MONOMER

506. MNXR61670_i, EC 3.1.4.1
   H2O + oligonucleotide ⇌ a nucleoside monophosphate + oligonucleotide  (intracellular)
   Genes: MetaCyc_GHW4_1533_MONOMER

507. MNXR38001_i, EC 3.1.13.5
   a tRNA precursor with a 5' extension and a short 3' extension ⇌ a tRNA precursor with a 5' extension + a nucleoside monophosphate  (intracellular)
   Genes: MetaCyc_GHW4_2800_MONOMER

508. MNXR37944_i, EC 3.1.13.1
   a tRNA precursor with a 5' extension and a long 3' trailer ⇌ a tRNA precursor with a 5' extension + a nucleoside monophosphate  (intracellular)
   Genes: MetaCyc_GHW4_2807_MONOMER

509. RXN0-7023
   RNase R degradation substrate RNA: + H2O ⇌ a nucleoside monophosphate + a diribonucleotide:  (intracellular)
   Genes: MetaCyc_GHW4_2807_MONOMER

510. MNXR36848_i, EC 3.1.13.1
   a nucleoside monophosphate ⇌ RNase II degradation substrate mRNA  (intracellular)
   Genes: MetaCyc_GHW4_560_MONOMER or MetaCyc_GHW4_969_MONOMER or MetaCyc_GHW4_1579_MONOMER or MetaCyc_GHW4_1935_MONOMER or MetaCyc_GHW4_2800_MONOMER

511. Deoxynucleoside triphosphate:DNA deoxynucleotidyltransferase (MNXR59141_i), EC 2.7.7.31, 2.7.7.49, 2.7.7.7
   2'-deoxyribonucleoside triphosphate + DNA ⇌ diphosphate(3-) + DNA  (intracellular)
   Genes: MetaCyc_GHW4_2709_MONOMER or MetaCyc_GHW4_616_MONOMER or MetaCyc_GHW4_1569_MONOMER or MetaCyc_GHW4_2_MONOMER or MetaCyc_GHW4_3000_MONOMER or MetaCyc_GHW4_3403_MONOMER or MetaCyc_GHW4_3427_MONOMER or MetaCyc_GHW4_3440_MONOMER or MetaCyc_GHW4_3791_MONOMER or MetaCyc_GHW4_3853_MONOMER or MetaCyc_GHW4_4310_MONOMER

512. MNXR36914_i, EC 3.2.2.23
   DNA + 2,6-diamino-5-formamido-4-hydroxypyrimidine ⇌ a DNA containing ring-opened 7-methylguanine + H2O  (intracellular)
   Genes: MetaCyc_GHW4_683_MONOMER or MetaCyc_GHW4_4464_MONOMER

513. MNXR61647_i, EC 3.1.21.7
   H2O + DNA ⇌ a 5'-phospho terminated DNA + a 3'-hydroxy terminated DNA  (intracellular)
   Genes: MetaCyc_GHW4_328_MONOMER or MetaCyc_GHW4_2933_MONOMER or MetaCyc_GHW4_1477_MONOMER

514. MNXR36856_i, EC 3.1.21.3
   ATP + DNA ⇌ ADP + a double stranded DNA with 5'-terminal phosphate + phosphate  (intracellular)
   Genes: MetaCyc_GHW4_1274_MONOMER or MetaCyc_GHW4_3344_MONOMER or MetaCyc_GHW4_3345_MONOMER or MetaCyc_GHW4_3347_MONOMER

515. MNXR61738_i, EC 3.2.2.21
   DNA + an alkylated nucleobase ⇌ an alkylated DNA + H2O  (intracellular)
   Genes: MetaCyc_GHW4_1891_MONOMER or MetaCyc_GHW4_3275_MONOMER

516. diphosphate phosphohydrolase (MNXR4373_i), EC 3.6.1.1
   H(+) + 2 phosphate ⇌ diphosphate(3-) + H2O  (intracellular)
   Genes: MetaCyc_GHW4_905_MONOMER or MetaCyc_GHW4_907_MONOMER

517. MNXR61616_i, EC 2.7.7.61
   2 H(+) + a citrate lyase apo-[acyl-carrier protein] + 2'-(5''-triphosphoribosyl)-3'-dephospho-CoA ⇌ diphosphate(3-) + a citrate lyase holo-[acyl-carrier protein]  (intracellular)

518. MNXR24844_i, EC 2.7.7.72
   ATP + a tRNA precursor + 2 CTP(3-) ⇌ 3 diphosphate(3-) + a tRNA containing a 3' CCA end  (intracellular)
   Genes: MetaCyc_GHW4_806_MONOMER

519. MNXR14612_i, EC 2.7.7.48, 2.7.7.6
   diphosphate(3-) + RNA ⇌ RNA + ribonucleoside triphosphate  (intracellular)
   Genes: MetaCyc_GHW4_959_MONOMER or MetaCyc_GHW4_3513_MONOMER or MetaCyc_GHW4_3543_MONOMER or MetaCyc_GHW4_3544_MONOMER

520. MNXR17217_i, EC 2.7.7.56, 2.7.7.8
   RNA + ribonucleoside diphosphate ⇌ RNA + phosphate  (intracellular)
   Genes: MetaCyc_GHW4_956_MONOMER or MetaCyc_GHW4_1681_MONOMER

521. MNXR61660_i, EC 3.1.27.1, 3.1.27.5
   RNA + H2O ⇌ a 3' phosphooligonucleotide + nucleoside 3'-phosphate  (intracellular)
   Genes: MetaCyc_GHW4_560_MONOMER or MetaCyc_GHW4_969_MONOMER or MetaCyc_GHW4_1579_MONOMER or MetaCyc_GHW4_1935_MONOMER or MetaCyc_GHW4_2800_MONOMER

522. NTP phosphohydrolase (MNXR6657_i), EC 3.6.1.15, 3.6.4.13
   H2O + ribonucleoside triphosphate ⇌ 2 H(+) + ribonucleoside diphosphate + phosphate  (intracellular)
   Genes: MetaCyc_GHW4_954_MONOMER

523. ATP:nucleoside-diphosphate phosphotransferase (MNXR8314_i), EC 2.7.4.6
   H(+) + ATP + ribonucleoside diphosphate ⇌ ribonucleoside triphosphate + ADP  (intracellular)
   Genes: MetaCyc_GHW4_2327_MONOMER

524. 2'-Deoxyribonucleoside diphosphate:oxidized-thioredoxin 2'-oxidoreductase (MNXR7457_i), EC 1.17.4.1
   thioredoxin + ribonucleoside diphosphate ⇌ thioredoxin disulfide + H2O + 2'-deoxyribonucleoside diphosphate  (intracellular)
   Genes: MetaCyc_GHW4_4274_MONOMER or MetaCyc_GHW4_4275_MONOMER

525. MNXR64198_i
   thioredoxin ⇌ thioredoxin disulfide + 2 e(-)  (intracellular)

526. GTP:GTP guanylyltransferase (MNXR8828_i), EC 2.7.7.65
   2 diphosphate(3-) + c-di-GMP(2-) ⇌ 2 GTP  (intracellular)
   Genes: MetaCyc_GHW4_264_MONOMER or MetaCyc_GHW4_443_MONOMER or MetaCyc_GHW4_724_MONOMER or MetaCyc_GHW4_2256_MONOMER

527. MNXR63935_i, EC 2.5.1.75
   Dimethylallyl diphosphate + polynucleotide ⇌ diphosphate(3-) + a tRNA containing N6-dimethylallyladenosine  (intracellular)
   Genes: MetaCyc_GHW4_2602_MONOMER

528. MNXR20434_i, EC 2.7.7.42
   ATP + a glutamine synthase ⇌ diphosphate(3-) + adenylyl-glutamine synthase  (intracellular)
   Genes: MetaCyc_GHW4_589_MONOMER

529. MNXR63945_i, EC 3.1.7.2
   H(+) + diphosphate(3-) + GTP ⇌ H(+) + guanosine 3'-diphosphate 5'-triphosphate + H2O  (intracellular)
   Genes: MetaCyc_GHW4_960_MONOMER

530. MNXR64146_i, EC 6.2.1.-
   diphosphate(3-) + AMP + a (R)-2-hydroxy straight chain 2,3,4-saturated fatty acyl CoA ⇌ CoA + ATP + a (R)-2-hydroxy straight chain 2,3,4-saturated fatty acid  (intracellular)

531. MNXR23630_i, EC 2.7.7.66
   diphosphate(3-) + a malonate decarboxylase holo-[acyl-carrier-protein] ⇌ a malonate decarboxylase apo-[acyl-carrier protein] + 2'-(5''-triphosphoribosyl)-3'-dephospho-CoA  (intracellular)
   Genes: MetaCyc_GHW4_603_MONOMER

532. MNXR62071_i, EC 2.7.7.19
   ATP + messenger RNA ⇌ diphosphate(3-) + messenger RNA  (intracellular)
   Genes: MetaCyc_GHW4_2551_MONOMER

533. MNXR62077_i, EC 6.2.1.17
   diphosphate(3-) + AMP + propanoyl-CoA ⇌ CoA + ATP + propionate  (intracellular)
   Genes: MetaCyc_GHW4_4359_MONOMER

534. MNXR63932_i, EC 2.7.7.41
   H(+) + a 1,2-diacylglycerol-3-phosphate + CTP(3-) ⇌ diphosphate(3-) + a CDP-2,3,4-saturated-diacylglycerol  (intracellular)
   Genes: MetaCyc_GHW4_545_MONOMER or MetaCyc_GHW4_2990_MONOMER

535. RXN66-483
   a 2-methyl branched 2,3,4-saturated fatty acid: + CoA + ATP ⇌ a 2-methyl branched 2,3,4-saturated fatty acyl-CoA: + diphosphate(3-) + AMP  (intracellular)
   Genes: MetaCyc_GHW4_3627_MONOMER or MetaCyc_GHW4_2191_MONOMER

536. MNXR2015_i, EC 6.2.1.3
   diphosphate(3-) + AMP + linoleoyl-CoA(4-) ⇌ CoA + linoleate + ATP  (intracellular)
   Genes: MetaCyc_GHW4_3627_MONOMER or MetaCyc_GHW4_2191_MONOMER

537. MNXR64141_i, EC 6.2.1.-
   diphosphate(3-) + AMP + a 3-methyl-branched 2,3,4-saturated fatty acyl-CoA ⇌ CoA + ATP + a 3-methyl-branched 2,3,4-saturated fatty acid  (intracellular)
   Genes: MetaCyc_GHW4_3627_MONOMER or MetaCyc_GHW4_2191_MONOMER

538. MNXR22988_i, EC 6.2.1.3
   diphosphate(3-) + AMP + acyl-CoA ⇌ CoA + ATP + oleate  (intracellular)
   Genes: MetaCyc_GHW4_3627_MONOMER or MetaCyc_GHW4_2191_MONOMER

539. MNXR2010_i, EC 6.2.1.3
   diphosphate(3-) + AMP + oleoyl-CoA(4-) ⇌ CoA + ATP + oleate  (intracellular)
   Genes: MetaCyc_GHW4_3627_MONOMER or MetaCyc_GHW4_2191_MONOMER

540. MNXR22237_i, EC 3.1.1.1
   H2O + an all-trans-retinyl ester ⇌ oleate + all-trans-retinol  (intracellular)
   Genes: MetaCyc_GHW4_1375_MONOMER or MetaCyc_GHW4_416_MONOMER or MetaCyc_GHW4_696_MONOMER or MetaCyc_GHW4_1036_MONOMER

541. MNXR22341_i, EC 6.2.1.3
   diphosphate(3-) + AMP + 3-[(3aS,4S,7aS)-7a-methyl-1,5-dioxo-octahydro-1H-inden-4-yl]propanoyl-CoA ⇌ CoA + ATP + 9,17-dioxo-1,2,3,4,10,19-hexanorandrostan-5-oate  (intracellular)
   Genes: MetaCyc_GHW4_3627_MONOMER or MetaCyc_GHW4_2191_MONOMER

542. MNXR55347_i, EC 6.2.1.3
   diphosphate(3-) + AMP + α-linolenoyl-CoA ⇌ CoA + ATP + alpha-linolenate  (intracellular)
   Genes: MetaCyc_GHW4_3627_MONOMER or MetaCyc_GHW4_2191_MONOMER

543. MNXR62670_i, EC 6.2.1.3
   2 H(+) + 3-oxocholest-4-en-26-oate + CoA + ATP ⇌ diphosphate(3-) + AMP + 3-oxocholest-4-en-26-oyl-CoA  (intracellular)
   Genes: MetaCyc_GHW4_3627_MONOMER or MetaCyc_GHW4_2191_MONOMER

544. MNXR62726_i, EC 6.2.1.3
   diphosphate(3-) + AMP + eicosapentaenoyl-CoA ⇌ CoA + all-cis-5,8,11,14,17-icosapentaenoate + ATP  (intracellular)
   Genes: MetaCyc_GHW4_3627_MONOMER or MetaCyc_GHW4_2191_MONOMER

545. MNXR1994_i, EC 6.2.1.3
   caprate + CoA + ATP ⇌ diphosphate(3-) + AMP + decanoyl-CoA  (intracellular)
   Genes: MetaCyc_GHW4_3627_MONOMER

546. RXN66-480
   phytenate: C20H37O2 + ATP + CoA ⇌ phytenoyl-CoA: C41H68N7O17P3S + AMP + diphosphate(3-)  (intracellular)
   Genes: MetaCyc_GHW4_3627_MONOMER or MetaCyc_GHW4_2191_MONOMER

547. RXN66-484
   pristanate + CoA + ATP ⇌ pristanoyl-CoA + diphosphate(3-) + AMP  (intracellular)
   Genes: MetaCyc_GHW4_3627_MONOMER

548. MNXR55353_i, EC 6.2.1.3
   diphosphate(3-) + (Z)-15-tetracosenoyl-CoA + AMP ⇌ CoA + ATP + nervonate  (intracellular)
   Genes: MetaCyc_GHW4_3627_MONOMER or MetaCyc_GHW4_2191_MONOMER

549. MNXR63860_i, EC 2.7.7.77
   H(+) + MoO2-molybdopterin cofactor + GTP ⇌ diphosphate(3-) + Mo(VI)-molybdopterin guanine dinucleotide  (intracellular)
   Genes: MetaCyc_GHW4_3167_MONOMER

550. MNXR24870_i, EC 2.7.7.59
   diphosphate(3-) + a uridylylated PII protein ⇌ a PII protein + UTP (3-)  (intracellular)
   Genes: MetaCyc_GHW4_2976_MONOMER

551. MNXR14429_i, EC 3.1.3.2, 3.6.1.29, 3.6.1.5
   H(+) + 2 H(+) + UMP(2-) + 2 phosphate ⇌ UTP (3-) + 2 H2O  (intracellular)

552. MNXR24364_i
   H2O + an oxidized flavodoxin + dUTP(3-) ⇌ UTP (3-) + a reduced flavodoxin  (intracellular)

553. RXN-13991
   a 7,8-dihydroxy-long-chain acyl-[acp]: + dioxygen + a reduced flavodoxin ⇌ 7-oxoheptanoyl-[acyl-carrier-protein]: + an n-alkanal + 2 H2O + an oxidized flavodoxin  (intracellular)

554. RXN-13834
   acyl-[acyl-carrier protein] + 2 a reduced flavodoxin + 3 dioxygen ⇌ a pimelyl-[acp] + an n-alkanal + 2 an oxidized flavodoxin + 3 H2O + H(+)  (intracellular)

555. RXN-13836
   a 7-hydroxy-long-chain acyl-[acp]: + a reduced flavodoxin + dioxygen ⇌ a 7,8-dihydroxy-long-chain acyl-[acp]: + an oxidized flavodoxin + H2O  (intracellular)

556. MNXR24363_i
   H2O + dCTP(3-) + an oxidized flavodoxin ⇌ a reduced flavodoxin + CTP(3-)  (intracellular)

557. MNXR9881_i, EC 3.6.1.5
   2 H2O + CTP(3-) ⇌ H(+) + 2 H(+) + CMP + 2 phosphate  (intracellular)

558. MNXR24313_i, EC 3.1.26.12
   a polycistronic tRNA precursor ⇌ a tRNA precursor with a 5' extension and a short 3' extension + a polycistronic tRNA precursor  (intracellular)
   Genes: MetaCyc_GHW4_560_MONOMER or MetaCyc_GHW4_969_MONOMER or MetaCyc_GHW4_1579_MONOMER or MetaCyc_GHW4_1935_MONOMER or MetaCyc_GHW4_2435_MONOMER or MetaCyc_GHW4_2800_MONOMER

559. MNXR24306_i, EC 3.1.26.12
   a polycistronic tRNA precursor ⇌ a polycistronic tRNA precursor + a tRNA precursor with a 5' extension and a long 3' trailer  (intracellular)
   Genes: MetaCyc_GHW4_560_MONOMER or MetaCyc_GHW4_969_MONOMER or MetaCyc_GHW4_1579_MONOMER or MetaCyc_GHW4_1935_MONOMER or MetaCyc_GHW4_2435_MONOMER or MetaCyc_GHW4_2800_MONOMER

560. D-Glucose-1-phosphate phosphohydrolase (MNXR33042_i), EC 3.1.3.10
   H2O + alpha-D-glucose 1-phosphate(2-) ⇌ D-glucopyranose + phosphate  (intracellular)

561. MNXR61962_i, EC 5.3.1.5
   D-glucopyranose ⇌ keto-D-fructose  (intracellular)
   Genes: MetaCyc_GHW4_2559_MONOMER or MetaCyc_GHW4_4403_MONOMER

562. MNXR37417_i, EC 2.7.1.4
   H(+) + ADP + beta-D-fructofuranose 6-phosphate(2-) ⇌ keto-D-fructose + ATP  (intracellular)
   Genes: MetaCyc_GHW4_2824_MONOMER

563. MNXR19200_i, EC 1.1.99.28
   beta-D-glucose + keto-D-fructose ⇌ D-glucono-1,5-lactone + D-glucitol  (intracellular)
   Genes: MetaCyc_GHW4_3621_MONOMER

564. MNXR61950_i, EC 2.7.1.69
   H2O + a [protein]-L-histidine + D-fructofuranose 1-phosphate(2-) ⇌ keto-D-fructose + 3'-phospho-L-histidine  (intracellular)
   Genes: MetaCyc_GHW4_1379_MONOMER or MetaCyc_GHW4_1382_MONOMER or MetaCyc_GHW4_1834_MONOMER or MetaCyc_GHW4_1836_MONOMER

565. MNXR62005_i, EC 2.7.1.69
   3'-phospho-L-histidine + alpha-lactose ⇌ lactose 6-phosphate + a [protein]-L-histidine  (intracellular)
   Genes: MetaCyc_GHW4_1379_MONOMER or MetaCyc_GHW4_1382_MONOMER or MetaCyc_GHW4_1834_MONOMER or MetaCyc_GHW4_1836_MONOMER

566. MNXR61610_i, EC 2.7.1.69
   sucrose + 3'-phospho-L-histidine ⇌ a [protein]-L-histidine + sugar phosphate  (intracellular)
   Genes: MetaCyc_GHW4_1379_MONOMER or MetaCyc_GHW4_1382_MONOMER or MetaCyc_GHW4_1834_MONOMER or MetaCyc_GHW4_1836_MONOMER

567. MNXR61613_i, EC 2.7.3.9
   pyruvate + 3'-phospho-L-histidine ⇌ a [protein]-L-histidine + phosphoenolpyruvate  (intracellular)
   Genes: MetaCyc_GHW4_1377_MONOMER

568. MNXR19579_i, EC 2.7.13.3
   H(+) + a protein N-phospho-L-histidine + ADP ⇌ ATP + a [protein]-L-histidine  (intracellular)
   Genes: MetaCyc_GHW4_1778_MONOMER or MetaCyc_GHW4_211_MONOMER or MetaCyc_GHW4_520_MONOMER or MetaCyc_GHW4_697_MONOMER or MetaCyc_GHW4_775_MONOMER or MetaCyc_GHW4_777_MONOMER or MetaCyc_GHW4_818_MONOMER or MetaCyc_GHW4_864_MONOMER or MetaCyc_GHW4_1106_MONOMER or MetaCyc_GHW4_1119_MONOMER or MetaCyc_GHW4_1494_MONOMER or MetaCyc_GHW4_2538_MONOMER or MetaCyc_GHW4_3287_MONOMER or MetaCyc_GHW4_3734_MONOMER or MetaCyc_GHW4_3875_MONOMER or MetaCyc_GHW4_4375_MONOMER

569. MNXR62608_i, EC 4.1.1.32
   CO(2) + phosphoenolpyruvate + IDP ⇌ ITP(3-) + oxaloacetate  (intracellular)
   Genes: MetaCyc_GHW4_3683_MONOMER

570. MNXR52452_i, EC 1.1.5.4
   a menaquinol + oxaloacetate ⇌ a menaquinone + (S)-malate  (intracellular)

571. MNXR63934_i, EC 1.3.5.3
   protoporphyrinogen(2-) + 3 a menaquinone ⇌ 3 a menaquinol + Protoporphyrin  (intracellular)

572. MNXR52112_i, EC 1.3.5.4
   succinate(2-) + a menaquinone ⇌ a menaquinol + fumarate(2-)  (intracellular)
   Genes: MetaCyc_GHW4_2090_MONOMER

573. MNXR22505_i, EC 4.3.2.1
   L-canavanine + fumarate(2-) ⇌ canavaninosuccinate  (intracellular)
   Genes: MetaCyc_GHW4_1973_MONOMER

574. MNXR61478_i, EC 2.3.3.5
   H2O + oxaloacetate + propanoyl-CoA ⇌ H(+) + CoA + (2S,3S)-2-methylcitrate(3-)  (intracellular)
   Genes: MetaCyc_GHW4_3380_MONOMER

575. MNXR33677_i, EC 4.2.1.79
   (Z)-but-2-ene-1,2,3-tricarboxylate + H2O ⇌ (2S,3S)-2-methylcitrate(3-)  (intracellular)
   Genes: MetaCyc_GHW4_3379_MONOMER

576. MNXR37050_i, EC 2.4.1.20
   beta-D-glucose + alpha-D-glucose 1-phosphate(2-) ⇌ beta-cellobiose + phosphate  (intracellular)
   Genes: MetaCyc_GHW4_4376_MONOMER

577. MNXR62577_i, EC 3.2.1.-, 3.2.1.91
   H2O + maltotetraose ⇌ 2 beta-cellobiose  (intracellular)
   Genes: MetaCyc_GHW4_675_MONOMER or MetaCyc_GHW4_1041_MONOMER or MetaCyc_GHW4_1819_MONOMER

578. MNXR36908_i, EC 3.2.1.176, 3.2.1.91
   H2O + cellodextrin ⇌ beta-cellobiose  (intracellular)
   Genes: MetaCyc_GHW4_675_MONOMER or MetaCyc_GHW4_1041_MONOMER or MetaCyc_GHW4_1819_MONOMER

579. cellobiose glucohydrolase (MNXR10073_i), EC 3.2.1.108, 3.2.1.21, 3.2.1.74
   2 beta-D-glucose ⇌ beta-cellobiose + H2O  (intracellular)
   Genes: MetaCyc_GHW4_1286_MONOMER or MetaCyc_GHW4_2543_MONOMER or MetaCyc_GHW4_2955_MONOMER or MetaCyc_GHW4_3117_MONOMER or MetaCyc_GHW4_3322_MONOMER or MetaCyc_GHW4_4087_MONOMER or MetaCyc_GHW4_4409_MONOMER

580. MNXR37051_i, EC 2.4.1.49
   cellodextrin + phosphate ⇌ a 1,4-β-D-glucan + alpha-D-glucose 1-phosphate(2-)  (intracellular)
   Genes: MetaCyc_GHW4_1150_MONOMER

581. MNXR63885_i, EC 2.4.1.1
   phosphate + alpha-D-glucose ⇌ alpha-D-glucose 1-phosphate(2-) + alpha-D-glucose  (intracellular)
   Genes: MetaCyc_GHW4_1381_MONOMER

582. MNXR13851_i, EC 3.2.1.28
   beta-D-glucose + alpha-D-glucose ⇌ alpha,alpha-trehalose + H2O  (intracellular)
   Genes: MetaCyc_GHW4_681_MONOMER

583. MNXR36980_i, EC 5.4.99.16
   alpha,alpha-trehalose ⇌ beta-maltose  (intracellular)
   Genes: MetaCyc_GHW4_151_MONOMER

584. MNXR39720_i, EC 3.2.1.20
   H2O + alpha-maltotriose ⇌ beta-maltose + alpha-D-glucose  (intracellular)
   Genes: MetaCyc_GHW4_1037_MONOMER or MetaCyc_GHW4_1727_MONOMER or MetaCyc_GHW4_2562_MONOMER

585. MNXR36903_i, EC 3.2.1.68
   H2O + a 1-6-α-D-glucan ⇌ a 1-6-α-D-glucan + beta-maltose  (intracellular)
   Genes: MetaCyc_GHW4_450_MONOMER or MetaCyc_GHW4_1102_MONOMER

586. MNXR61672_i, EC 3.2.1.1
   starch + H2O ⇌ glucose + beta-maltose  (intracellular)
   Genes: MetaCyc_GHW4_150_MONOMER or MetaCyc_GHW4_3691_MONOMER

587. MNXR61550_i, EC 2.4.1.19
   cyclomaltodextrin ⇌ alpha-D-glucose  (intracellular)
   Genes: MetaCyc_GHW4_1732_MONOMER

588. MNXR14493_i, EC 3.2.1.107, 3.2.1.20, 3.2.1.22, 3.2.1.48, 3.2.1.84
   H2O + alpha-maltose ⇌ 2 alpha-D-glucose  (intracellular)
   Genes: MetaCyc_GHW4_1037_MONOMER or MetaCyc_GHW4_1727_MONOMER or MetaCyc_GHW4_2562_MONOMER

589. MNXR62020_i, EC 3.2.1.20
   H2O + alpha-D-glucose ⇌ alpha-D-glucose + alpha-D-glucose  (intracellular)
   Genes: MetaCyc_GHW4_1037_MONOMER or MetaCyc_GHW4_1727_MONOMER or MetaCyc_GHW4_2562_MONOMER

590. MNXR61972_i, EC 2.4.1.21
   ADP + alpha-D-glucose ⇌ ADP-D-glucose + alpha-D-glucose  (intracellular)
   Genes: MetaCyc_GHW4_444_MONOMER

591. MNXR61970_i, EC 2.4.1.18
   alpha-D-glucose ⇌ glycogen  (intracellular)
   Genes: MetaCyc_GHW4_152_MONOMER

592. MNXR19760_i, EC 3.2.1.3
   H2O + glycogen ⇌ beta-D-glucose + glycogen  (intracellular)
   Genes: MetaCyc_GHW4_1136_MONOMER

593. 3-Ketolactose galactohydrolase (MNXR59713_i), EC 3.2.1.23
   H2O + 3'-ketolactose ⇌ beta-D-glucose + 3-keto-beta-D-galactose  (intracellular)
   Genes: MetaCyc_GHW4_1283_MONOMER or MetaCyc_GHW4_2563_MONOMER or MetaCyc_GHW4_3111_MONOMER or MetaCyc_GHW4_4426_MONOMER

594. MNXR63103_i, EC 3.2.1.21
   H2O + linustatin ⇌ beta-D-glucose + linamarin  (intracellular)
   Genes: MetaCyc_GHW4_1286_MONOMER or MetaCyc_GHW4_2543_MONOMER or MetaCyc_GHW4_2955_MONOMER or MetaCyc_GHW4_3117_MONOMER or MetaCyc_GHW4_3322_MONOMER or MetaCyc_GHW4_4087_MONOMER or MetaCyc_GHW4_4409_MONOMER